Cardiolipin Biosynthesis CL(16:1(9Z)/20:2(11Z,14Z)/20:5(5Z,8Z,11Z,14Z,17Z)/18:1(9Z)) (SMP0285048)

Organism: Mus musculus
Category: Metabolite Pathway / Metabolic

Description
Cardiolipin (CL) is an important component of the inner mitochondrial membrane where it constitutes about 20% of the total lipid composition. It is essential for the optimal function of numerous enzymes that are involved in mitochondrial energy metabolism (Wikipedia). Cardiolipin biosynthesis occurs mainly in the mitochondria, but there also exists an alternative synthesis route for CDP-diacylglycerol that takes place in the endoplasmic reticulum. This second route may supplement this pathway. All membrane-localized enzymes are coloured dark green in the image. First, dihydroxyacetone phosphate (or glycerone phosphate) from glycolysis is used by the cytosolic enzyme glycerol-3-phosphate dehydrogenase [NAD(+)] to synthesize sn-glycerol 3-phosphate. Second, the mitochondrial outer membrane enzyme glycerol-3-phosphate acyltransferase esterifies an acyl-group to the sn-1 position of sn-glycerol 3-phosphate to form 1-acyl-sn-glycerol 3-phosphate (lysophosphatidic acid or LPA). Third, the enzyme 1-acyl-sn-glycerol-3-phosphate acyltransferase converts LPA into phosphatidic acid (PA or 1,2-diacyl-sn-glycerol 3-phosphate) by esterifying an acyl-group to the sn-2 position of the glycerol backbone. PA is then transferred to the inner mitochondrial membrane to continue cardiolipin synthesis. Fourth, magnesium-dependent phosphatidate cytidylyltransferase catalyzes the conversion of PA into CDP-diacylglycerol. Fifth, CDP-diacylglycerol--glycerol-3-phosphate 3-phosphatidyltransferase synthesizes phosphatidylglycerophosphate (PGP). Sixth, phosphatidylglycerophosphatase and protein-tyrosine phosphatase dephosphorylates PGP to form phosphatidylglycerol (PG). Last, cardiolipin synthase catalyzes the synthesis of cardiolipin by transferring a phosphatidyl group from a second CDP-diacylglycerol to PG. It requires a divalent metal cation cofactor.

Proteins
Glycerol-3-phosphate dehydrogenase [NAD(+)], cytoplasmic (Gpd1, P13707); Glycerol-3-phosphate dehydrogenase [NAD(+)], cytoplasmic (Gpd1, Q5DTS5); 1-Acyl-sn-glycerol-3-phosphate acyltransferase epsilon (Agpat5, Q9D1E8); 1-acyl-sn-glycerol-3-phosphate acyltransferase epsilon (Agpat5, Q8CGN6); Phosphatidate cytidylyltransferase 2 (Cds2, Q99L43); Phosphatidate cytidylyltransferase 2 (Cds2, Q6NSU1); CDP-diacylglycerol--glycerol-3-phosphate 3-phosphatidyltransferase, mitochondrial (Pgs1, Q8BHF7); CDP-diacylglycerol--glycerol-3-phosphate 3-phosphatidyltransferase, mitochondrial (Pgs1, Q8R4R7); Phosphatidylglycerophosphatase and protein-tyrosine phosphatase 1 (Ptpmt1, Q66GT5); Phosphatidylglycerophosphatase and protein-tyrosine phosphatase 1 (Ptpmt1, Q9D622); Glycerol-3-phosphate acyltransferase; Cardiolipin synthase

Genes in the diagram
Gpam, Crls1

Metabolites
Coenzyme A; Cytidine monophosphate; Cytidine triphosphate; Dihydroxyacetone phosphate; Eicosadienoyl-CoA; Glycerol 3-phosphate; Hydrogen Ion; LysoPA(16:1(9Z)/0:0); NAD; NADH; PA(16:1(9Z)/20:2(11Z,14Z)); PG(16:0/16:0); Phosphate; Pyrophosphate; Water

Reactions among these elements
1. Dihydroxyacetone phosphate + NADH => Glycerol 3-phosphate + NAD; catalyst: Glycerol-3-phosphate dehydrogenase [NAD(+)], cytoplasmic (Gpd1)
2. LysoPA(16:1(9Z)/0:0) + Eicosadienoyl-CoA => Coenzyme A + PA(16:1(9Z)/20:2(11Z,14Z)); catalyst: 1-Acyl-sn-glycerol-3-phosphate acyltransferase epsilon

References
PMID 3027100, PMID 3755721, PMID 3015943, PMID 1721057, PMID 16682971, PMID 16141072